Phospholipid Biosynthesis CL(10:0/18:1(9Z)/10:0/18:1(9Z)) (SMP0565774)

Organism: Escherichia coli str. K-12 substr. DH10B
Category: Metabolite Pathway / Metabolic

Summary:
Phospholipids are membrane components in E. coli. The major phospholipids of E. coli are phosphatidylethanolamine, phosphatidylglycerol, and cardiolipin. All phospholipids contain sn-glycerol-3-phosphate esterified with fatty acids at the sn-1 and sn-2 positions. The reaction starts from a glycerone phosphate (dihydroxyacetone phosphate) produced in glycolysis. The glycerone phosphate is transformed into an sn-glycerol 3-phosphate (glycerol 3 phosphate) by NADPH-driven glycerol-3-phosphate dehydrogenase. sn-Glycerol 3-phosphate is transformed to a 1-acyl-sn-glycerol 3-phosphate (lysophosphatidic acid). This can be achieved by an sn-glycerol-3-phosphate acyltransferase that interacts either with a long-chain acyl-CoA or with an acyl-[acp]. The 1-acyl-sn-glycerol 3-phosphate is transformed into a 1,2-diacyl-sn-glycerol 3-phosphate (phosphatidic acid) through a 1-acylglycerol-3-phosphate O-acyltransferase. This compound is then converted into a CPD-diacylglycerol through a CTP phosphatidate cytididyltransferase. CPD-diacylglycerol can be transformed either into an L-1-phosphatidylserine or an L-1-phosphatidylglycerol-phosphate through a phosphatidylserine synthase or a phosphatidylglycerophosphate synthase, respectively. The L-1-phosphatidylserine transforms into L-1-phosphatidylethanolamine through a phosphatidylserine decarboxylase. On the other hand, L-1-phosphatidylglycerol-phosphate gets transformed into an L-1-phosphatidyl-glycerol through a phosphatidylglycerophosphatase. These 2 products combine to produce a cardiolipin and an ethanolamine. The L-1 phosphatidyl-glycerol can also interact with cardiolipin synthase resulting in a glycerol and a cardiolipin.

References:
PMID 8041620, PMID 9278503, PMID 16738553, PMID 10074094, PMID 6251087, PMID 6997313, PMID 1557036, PMID 2995358, PMID 2002065, PMID 9205837, PMID 3042771, PMID 7610040, PMID 3003065, PMID 8195097, PMID 9097040, PMID 2846511, PMID 8940025